One subsystem of KBase model GCF_000092205.1, a genome-scale metabolic model of Desulfurivibrio alkaliphilus AHT 2: 10 reactions.
The model file names no subsystems; reactions are grouped by the subsystem or pathway that their identifiers have in BiGG, VMH, KEGG or MetaCyc, so a group may be only a fragment of its pathway.

reaction | equation | compartment | EC | gene rule | PMID
LPS heptose kinase I (LPS core synthesis) | ATP + heptosyl-heptosyl-kdo2-lipidA -> ADP + 4 H+ + phospho-heptosyl-heptosyl-kdo2-lipidA | cytosol | - | - | -
heptosyltransferase III (LPS core synthesis) | ADP-L-glycero-D-manno-heptose + phospho-heptosyl-heptosyl-kdo2-lipidA -> ADP + heptosyl-phospho-heptosyl-heptosyl-kdo2-lipidA | cytosol | - | - | -
LPS heptose kinase II (LPS core synthesis) | ATP + heptosyl-phospho-heptosyl-heptosyl-kdo2-lipidA -> ADP + H+ + phospho-heptosyl-phospho-heptosyl-heptosyl-kdo2-lipidA | cytosol | - | - | -
3-deoxy-D-manno-octulosonic acid transferase III (LPS core biosynthesis) | CMP-KDO + phospho-heptosyl-phospho-heptosyl-heptosyl-kdo2-lipidA -> CMP + H+ + kdo-phospho-heptosyl-phospho-heptosyl-heptosyl-kdo2-lipidA | cytosol | - | - | -
rhamnosyltransferase I (LPS core biosynthesis) | 4 H+ + dTDP-rhamnose + kdo-phospho-heptosyl-phospho-heptosyl-heptosyl-kdo2-lipidA -> dTDP + inner core oligosaccharide lipid A | cytosol | - | - | -
glucosyltransferase I (LPS core synthesis) | UDP-glucose + inner core oligosaccharide lipid A -> UDP + 4 H+ + glucosyl-inner core oligosaccharide lipid A | cytosol | - | - | -
galactosyltransferase I (LPS core synthesis) | UDP-glucose + glucosyl-inner core oligosaccharide lipid A -> UDP + galactosyl-glucosyl-inner core oligosaccharide lipid A | cytosol | - | - | -
glucosyltransferase II (LPS core synthesis) | UDP-glucose + galactosyl-glucosyl-inner core oligosaccharide lipid A -> UDP + glucosyl-galactosyl-glucosyl-inner core oligosaccharide lipid A | cytosol | - | - | -
glucosyltransferase III (LPS core synthesis) | UDP-glucose + glucosyl-galactosyl-glucosyl-inner core oligosaccharide lipid A -> UDP + glucosyl-glucosyl-galactosyl-glucosyl-inner core oligosaccharide lipid A | cytosol | - | - | -
heptosyltransferase IV (LPS core synthesis) | ADP-L-glycero-D-manno-heptose + glucosyl-glucosyl-galactosyl-glucosyl-inner core oligosaccharide lipid A -> ADP + core oligosaccharide lipid A | cytosol | - | - | -

Subsystem: Lipopolysaccharide Biosynthesis / Recycling